One subsystem of Path2Models BMID000000140678, a genome-scale metabolic model of Brevibacillus brevis (strain 47 / JCM 6285 / NBRC 100599): 24 reactions and 28 genes.
The model assigns no subsystems; reactions are grouped by the KEGG pathway of their KEGG reaction, so a group may be only a fragment of its pathway. Arrows are two-way because the pipeline did not curate directions.

reaction | equation | compartment | EC | gene rule | PMID
L-aspartate:oxygen oxidoreductase | H(+) + hydrogen peroxide + Iminoaspartate <=> dioxygen + L-aspartate(1-) | intracellular | 1.4.3.16 | BBR47_01320 or MetaCyc_GHYS_164_MONOMER | -
L-aspartate:NADP+ oxidoreductase (deaminating) | H(+) + H(+) + Iminoaspartate + NADPH <=> L-aspartate(1-) + NADP(+) | intracellular | 1.4.1.21 | BBR47_01320 | -
L-aspartate:NAD+ oxidoreductase (deaminating) | H(+) + H(+) + NADH(2-) + Iminoaspartate <=> L-aspartate(1-) + NAD(+) | intracellular | 1.4.1.21 | BBR47_01320 | -
deamido-NAD+:ammonia ligase (AMP-forming) | H(+) + diphosphate(3-) + AMP + NAD(+) <=> NH4(+) + ATP + deamido-NAD(2-) | intracellular | 6.3.1.5, 6.3.5.1 | BBR47_40780 or MetaCyc_GHYS_4216_MONOMER | -
ATP:nicotinamide-nucleotide adenylyltransferase | H(+) + nicotinate beta-D-ribonucleotide + ATP <=> diphosphate(3-) + deamido-NAD(2-) | intracellular | 2.7.7.1, 2.7.7.18 | BBR47_11020 or BBR47_19910 or MetaCyc_GHYS_1214_MONOMER or MetaCyc_GHYS_2104_MONOMER | -
Deamido-NAD+:L-glutamine amido-ligase (AMP-forming) | H2O + ATP + deamido-NAD(2-) + L-glutamine zwitterion <=> H(+) + diphosphate(3-) + AMP + NAD(+) + L-glutamate | intracellular | 6.3.1.5, 6.3.5.1 | BBR47_40780 or MetaCyc_GHYS_4216_MONOMER | -
ATP:nicotinamide-nucleotide adenylyltransferase | H(+) + ATP + beta-nicotinamide D-ribonucleotide <=> diphosphate(3-) + NAD(+) | intracellular | 2.7.7.1, 2.7.7.18 | BBR47_11020 or BBR47_19910 or MetaCyc_GHYS_1641_MONOMER | -
ATP:NAD+ 2'-phosphotransferase | H(+) + NADP(+) + ADP <=> ATP + NAD(+) | intracellular | 2.7.1.23 | BBR47_08970 or BBR47_23440 or MetaCyc_GHYS_993_MONOMER or MetaCyc_GHYS_2468_MONOMER | -
NADPH:NAD+ oxidoreductase | NADPH + NAD(+) <=> NADH(2-) + NADP(+) | intracellular | 1.6.1.1, 1.6.1.2 | BBR47_08970 or BBR47_23440 | -
NADP+ 2'-phosphohydrolase | H2O + NADP(+) <=> NAD(+) + phosphate | intracellular | 3.1.3.- | - | -
NAD nucleosidase, mitochondrial | H2O + NAD(+) <=> H(+) + nicotinamide + ADP-D-ribose | intracellular | 3.2.2.5, 3.2.2.6, 3.5.1.- | - | -
N-ribosylnicotinamide ribohydrolase | H(+) + nicotinamide + beta-D-ribose <=> beta-nicotinamide D-riboside + H2O | intracellular | 3.2.2.1, 3.2.2.3 | BBR47_56890 | -
Nicotinamide ribonucleotide phosphohydrolase | H2O + beta-nicotinamide D-ribonucleotide <=> beta-nicotinamide D-riboside + phosphate | intracellular | 3.1.3.5 | BBR47_18100 or BBR47_40350 or MetaCyc_GHYS_1923_MONOMER | -
N-Ribosylnicotinamide:orthophosphate ribosyltransferase | H(+) + nicotinamide + alpha-D-ribose 1-phosphate(2-) <=> beta-nicotinamide D-riboside + phosphate | intracellular | 2.4.2.1 | BBR47_23830 or BBR47_30250 | -
ATP:N-ribosylnicotinamide 5'-phosphotransferase | H(+) + beta-nicotinamide D-ribonucleotide + ADP <=> beta-nicotinamide D-riboside + ATP | intracellular | 2.7.1.22 | MetaCyc_GHYS_1641_MONOMER | -
Nicotinamide D-ribonucleotide phosphoribohydrolase | H2O + beta-nicotinamide D-ribonucleotide <=> H(+) + nicotinamide + D-ribose 5-phosphate | intracellular | 3.2.2.14 | - | -
Nicotinamide amidohydrolase | H2O + nicotinamide <=> NH4(+) + nicotinate | intracellular | 3.5.1.19 | MetaCyc_GHYS_1215_MONOMER or MetaCyc_GHYS_2671_MONOMER or MetaCyc_GHYS_5230_MONOMER | -
Nicotinate D-ribonucleoside:orthophosphate ribosyltransferase | H(+) + nicotinate + alpha-D-ribose 1-phosphate(2-) <=> beta-D-ribosylnicotinate + phosphate | intracellular | 2.4.2.1 | BBR47_23830 or BBR47_30250 | -
Nicotinate D-ribonucleotide phosphohydrolase | nicotinate beta-D-ribonucleotide + H2O <=> beta-D-ribosylnicotinate + phosphate | intracellular | 3.1.3.5 | BBR47_18100 or BBR47_40350 | -
Nicotinate D-ribonucleotide:diphosphate phosphoribosyltransferase | H(+) + nicotinate + 5-phosphoribosyl diphosphate <=> diphosphate(3-) + nicotinate beta-D-ribonucleotide | intracellular | 2.4.2.11 | BBR47_08510 or MetaCyc_GHYS_947_MONOMER | -
Nicotinate-nucleotide:pyrophosphate phosphoribosyltransferase (carboxylating) | 2 H(+) + 5-phosphoribosyl diphosphate + quinolinate(2-) <=> diphosphate(3-) + CO(2) + nicotinate beta-D-ribonucleotide | intracellular | 2.4.2.19 | BBR47_01330 or MetaCyc_GHYS_165_MONOMER | -
Nicotinamide-D-ribonucleotide amidohydrolase | H2O + beta-nicotinamide D-ribonucleotide <=> NH4(+) + nicotinate beta-D-ribonucleotide | intracellular | 3.5.1.42 | - | -
NAD+ phosphohydrolase | H2O + NAD(+) <=> 2 H(+) + AMP + beta-nicotinamide D-ribonucleotide | intracellular | 3.6.1.22, 3.6.1.9, 6.5.1.2 | MetaCyc_GHYS_1923_MONOMER | -
glycerone phosphate:iminosuccinate alkyltransferase (cyclizing) | Iminoaspartate + glycerone phosphate <=> 2 H2O + quinolinate(2-) + phosphate | intracellular | 2.5.1.72 | BBR47_01260 or MetaCyc_GHYS_158_MONOMER | -

Genes: BBR47_01320, MetaCyc_GHYS_164_MONOMER, BBR47_01260, MetaCyc_GHYS_158_MONOMER, BBR47_01330, MetaCyc_GHYS_165_MONOMER, BBR47_18100, BBR47_40350, BBR47_23830, BBR47_30250, BBR47_11020, BBR47_19910, MetaCyc_GHYS_1214_MONOMER, MetaCyc_GHYS_2104_MONOMER, BBR47_40780, MetaCyc_GHYS_4216_MONOMER, BBR47_08510, MetaCyc_GHYS_947_MONOMER, MetaCyc_GHYS_1641_MONOMER, MetaCyc_GHYS_1923_MONOMER, BBR47_56890, BBR47_08970, BBR47_23440, MetaCyc_GHYS_993_MONOMER, MetaCyc_GHYS_2468_MONOMER, MetaCyc_GHYS_1215_MONOMER, MetaCyc_GHYS_2671_MONOMER, MetaCyc_GHYS_5230_MONOMER

Subsystem: Nicotinate and nicotinamide metabolism